One subsystem of reduced_model_ZeLa_P6_Bio144 (LewisLabUCSD/iCHO3K), a genome-scale metabolic model of an organism or community that the file does not name: 3 reactions and 2 genes.

1. C8:0 acylcarnitine transport to mitochondria
   octanoyl carnitine [cytosol] → octanoyl carnitine [mitochondrion]
   Genes: Slc25a20

2. carnitine O-acetyltransferase, EC 2.3.1.7
   acetyl-coa + l-carnitine ⇌ CoA + o acetylcarnitine c9h17no4  (cytosol)
   Genes: Crat

3. Malonyl carnitine transport into mitochondria
   Malonylcarnitine [cytosol] → Malonylcarnitine [mitochondrion]
   Genes: Slc25a20

Genes: Slc25a20, Crat

Subsystem: CARNITINE SHUTTLE